One subsystem of Model Exported from COBRA Toolbox (emilpaulitz/PCM), a genome-scale metabolic model of Arabidopsis thaliana: 4 reactions.

1. 2-isopentenyl-diphosphate:AMP delta2-isopentenyltransferase, EC 2.5.1.27
   Adenosine 5-monophosphate + 2 H+, proton + Dimethylallyl_diphosphate => Diphosphate, Pyrophosphate + N6-Prenyladenosine 5'-phosphate  (chloroplast)

2. isopentenyladenosine-5'-monophosphate,NADPH---hemoprotein reductase:oxygen oxidoreductase (trans-zeatin-riboside-monophosphate-forming), EC 1.14.13.-
   O2, oxygen + H+, proton + [Reduced NADPH---hemoprotein reductase] + N6-Prenyladenosine 5'-phosphate <=> H2O, water + [Oxidized NADPH---hemoprotein reductase] + trans-Zeatin riboside monophosphate  (chloroplast)

3. trans-Zeatin riboside monophosphate dephosphorylation
   H2O, water + trans-Zeatin riboside monophosphate <=> Orthophosphate + 2 H+, proton + trans-Zeatin riboside  (chloroplast)

4. trans-zeatin riboside transporter, precursor for zeatin/cytokininin production
   trans-Zeatin riboside [chloroplast] => trans-Zeatin riboside [cytosol]

Subsystem: cytokinin biosynthesis